Transport, Outer Membrane Porin in an organism or community that the file does not name (part 2 of 2)
Subsystem of iECDH1ME8569_1439 (pascalaldo/bigg_models_data), a genome-scale metabolic model of an organism or community that the file does not name. It holds 271 reactions and 11 genes.

135. D-glycerate transport via diffusion (extracellular to periplasm)
   (R)-Glycerate [extracellular space] <-> (R)-Glycerate [periplasm]
   Genes: ECDH1ME8569_0229 or ECDH1ME8569_0880 or ECDH1ME8569_1321 or ECDH1ME8569_2151

136. glycolate transport via diffusion (extracellular to periplasm)
   Glycolate [extracellular space] <-> Glycolate [periplasm]
   Genes: ECDH1ME8569_0229 or ECDH1ME8569_0880 or ECDH1ME8569_1321 or ECDH1ME8569_2151

137. glycerol transport via diffusion (extracellular to periplasm)
   Glycerol [extracellular space] <-> Glycerol [periplasm]
   Genes: ECDH1ME8569_0229 or ECDH1ME8569_0880 or ECDH1ME8569_1321 or ECDH1ME8569_2151

138. Glycine transport via diffusion (extracellular to periplasm)
   Glycine [extracellular space] <-> Glycine [periplasm]
   Genes: ECDH1ME8569_0229 or ECDH1ME8569_0880 or ECDH1ME8569_1321 or ECDH1ME8569_2151

139. GMP transport via diffusion (extracellular to periplasm)
   GMP [extracellular space] <-> GMP [periplasm]
   Genes: ECDH1ME8569_1321 or ECDH1ME8569_2151 or ECDH1ME8569_0229 or ECDH1ME8569_0880

140. guanosine transport via diffusion (extracellular to periplasm)
   Guanosine [extracellular space] <-> Guanosine [periplasm]
   Genes: ECDH1ME8569_0229 or ECDH1ME8569_0880 or ECDH1ME8569_1321 or ECDH1ME8569_2151

141. glutathione (ox) transport via diffusion (extracellular to periplasm)
   Oxidized glutathione [extracellular space] <-> Oxidized glutathione [periplasm]
   Genes: ECDH1ME8569_0229 or ECDH1ME8569_0880 or ECDH1ME8569_1321 or ECDH1ME8569_2151

142. glutathione transport via diffusion (extracellular to periplasm)
   Reduced glutathione [extracellular space] <-> Reduced glutathione [periplasm]
   Genes: ECDH1ME8569_0229 or ECDH1ME8569_0880 or ECDH1ME8569_1321 or ECDH1ME8569_2151

143. GTP transport via diffusion (extracellular to periplasm)
   GTP [extracellular space] <-> GTP [periplasm]
   Genes: ECDH1ME8569_0229 or ECDH1ME8569_0880 or ECDH1ME8569_1321 or ECDH1ME8569_2151

144. hydrogen peroxide transport via diffusion (external)
   Hydrogen peroxide [extracellular space] <-> Hydrogen peroxide [periplasm]
   Genes: ECDH1ME8569_0229 or ECDH1ME8569_0880 or ECDH1ME8569_1321 or ECDH1ME8569_2151

145. H2O transport via diffusion (extracellular to periplasm)
   H2O [extracellular space] <-> H2O [periplasm]
   Genes: ECDH1ME8569_0908 or ECDH1ME8569_3746 or ECDH1ME8569_2151 or ECDH1ME8569_0229 or ECDH1ME8569_1262 or ECDH1ME8569_1321 or ECDH1ME8569_0880 (can also be spontaneous)

146. h2s transport via diffusion (extracellular to periplasm)
   Hydrogen sulfide [extracellular space] <-> Hydrogen sulfide [periplasm]
   Genes: ECDH1ME8569_0229 or ECDH1ME8569_0880 or ECDH1ME8569_1321 or ECDH1ME8569_2151

147. hydrogen transport via diffusion (extracellular to periplasm)
   H2 [extracellular space] <-> H2 [periplasm]
   Genes: ECDH1ME8569_0229 or ECDH1ME8569_0880 or ECDH1ME8569_1321 or ECDH1ME8569_2151

148. 3-hydroxycinnamic acid transport via diffusion (extracellular to periplasm)
   3-hydroxycinnamic acid [extracellular space] <-> 3-hydroxycinnamic acid [periplasm]
   Genes: ECDH1ME8569_0229 or ECDH1ME8569_0880 or ECDH1ME8569_1321 or ECDH1ME8569_2151

149. mercury (Hg+2) transport via diffusion (extracellular to periplasm)
   Hg2+ [extracellular space] <-> Hg2+ [periplasm]
   Genes: ECDH1ME8569_0229 or ECDH1ME8569_0880 or ECDH1ME8569_1321 or ECDH1ME8569_2151

150. L-histidine transport via diffusion (extracellular to periplasm)
   L-Histidine [extracellular space] <-> L-Histidine [periplasm]
   Genes: ECDH1ME8569_0229 or ECDH1ME8569_0880 or ECDH1ME8569_1321 or ECDH1ME8569_2151

151. L-homoserine transport via diffusion (extracellular to periplasm)
   L-Homoserine [extracellular space] <-> L-Homoserine [periplasm]
   Genes: ECDH1ME8569_0229 or ECDH1ME8569_0880 or ECDH1ME8569_1321 or ECDH1ME8569_2151

152. 3-(3-hydroxyphenyl)propionate transport via diffusion (extracellular to periplasm)
   3-(3-hydroxy-phenyl)propionate [extracellular space] <-> 3-(3-hydroxy-phenyl)propionate [periplasm]
   Genes: ECDH1ME8569_0880 or ECDH1ME8569_1321 or ECDH1ME8569_2151 or ECDH1ME8569_0229

153. Hexanoate transport via diffusion (extracellular to periplasm)
   Hexanoate (n-C6:0) [extracellular space] <-> Hexanoate (n-C6:0) [periplasm]
   Genes: ECDH1ME8569_2151 or ECDH1ME8569_0229 or ECDH1ME8569_0880 or ECDH1ME8569_1321

154. Hypoxanthine transport via diffusion (extracellular to periplasm)
   Hypoxanthine [extracellular space] <-> Hypoxanthine [periplasm]
   Genes: ECDH1ME8569_0229 or ECDH1ME8569_0880 or ECDH1ME8569_1321 or ECDH1ME8569_2151

155. proton transport via diffusion (extracellular to periplasm)
   H+ [extracellular space] <-> H+ [periplasm]
   Genes: ECDH1ME8569_0880 or ECDH1ME8569_1321 or ECDH1ME8569_2151 or ECDH1ME8569_0229

156. L-idonate transport via diffusion (extracellular to periplasm)
   L-Idonate [extracellular space] <-> L-Idonate [periplasm]
   Genes: ECDH1ME8569_0229 or ECDH1ME8569_0880 or ECDH1ME8569_1321 or ECDH1ME8569_2151

157. L-isoleucine transport via diffusion (extracellular to periplasm)
   L-Isoleucine [extracellular space] <-> L-Isoleucine [periplasm]
   Genes: ECDH1ME8569_0229 or ECDH1ME8569_0880 or ECDH1ME8569_1321 or ECDH1ME8569_2151

158. IMP transport via diffusion (extracellular to periplasm)
   IMP [extracellular space] <-> IMP [periplasm]
   Genes: ECDH1ME8569_0229 or ECDH1ME8569_0880 or ECDH1ME8569_1321 or ECDH1ME8569_2151

159. Indole transport via diffusion (extracellular to periplasm)
   Indole [extracellular space] <-> Indole [periplasm]
   Genes: ECDH1ME8569_0229 or ECDH1ME8569_0880 or ECDH1ME8569_1321 or ECDH1ME8569_2151

160. inositol transport via diffusion (extracellular to periplasm)
   myo-Inositol [extracellular space] <-> myo-Inositol [periplasm]
   Genes: ECDH1ME8569_0229 or ECDH1ME8569_0880 or ECDH1ME8569_1321 or ECDH1ME8569_2151

161. isethionate transport via diffusion (extracellular to periplasm)
   Isethionic acid [extracellular space] <-> Isethionic acid [periplasm]
   Genes: ECDH1ME8569_0229 or ECDH1ME8569_0880 or ECDH1ME8569_1321 or ECDH1ME8569_2151

162. potassium transport via diffusion (extracellular to periplasm)
   potassium [extracellular space] <-> potassium [periplasm]
   Genes: ECDH1ME8569_0229 or ECDH1ME8569_0880 or ECDH1ME8569_1321 or ECDH1ME8569_2151

163. L-lactate transport via diffusion (extracellular to periplasm)
   L-Lactate [extracellular space] <-> L-Lactate [periplasm]
   Genes: ECDH1ME8569_0880 or ECDH1ME8569_1321 or ECDH1ME8569_2151 or ECDH1ME8569_0229

164. L-alanyl-D-glutamate transport via diffusion (extracellular to periplasm)
   L-alanine-D-glutamate [extracellular space] <-> L-alanine-D-glutamate [periplasm]
   Genes: ECDH1ME8569_2151 or ECDH1ME8569_1321 or ECDH1ME8569_0229 or ECDH1ME8569_0880

165. L-alanyl-L-glutamate transport via diffusion (extracellular to periplasm)
   L-alanine-L-glutamate [extracellular space] <-> L-alanine-L-glutamate [periplasm]
   Genes: ECDH1ME8569_2151 or ECDH1ME8569_1321 or ECDH1ME8569_0229 or ECDH1ME8569_0880

166. Lactose transport via diffusion (extracellular to periplasm)
   Lactose [extracellular space] <-> Lactose [periplasm]
   Genes: ECDH1ME8569_0229 or ECDH1ME8569_0880 or ECDH1ME8569_1321 or ECDH1ME8569_2151

167. L-leucine transport via diffusion (extracellular to periplasm)
   L-Leucine [extracellular space] <-> L-Leucine [periplasm]
   Genes: ECDH1ME8569_0229 or ECDH1ME8569_0880 or ECDH1ME8569_1321 or ECDH1ME8569_2151

168. lipoate transport via diffusion (extracellular to periplasm)
   Lipoate [extracellular space] <-> Lipoate [periplasm]
   Genes: ECDH1ME8569_1321 or ECDH1ME8569_2151 or ECDH1ME8569_0880 or ECDH1ME8569_0229

169. L-lysine transport via diffusion (extracellular to periplasm)
   L-Lysine [extracellular space] <-> L-Lysine [periplasm]
   Genes: ECDH1ME8569_0229 or ECDH1ME8569_0880 or ECDH1ME8569_1321 or ECDH1ME8569_2151

170. L-Lyxose transport via diffusion (extracellular to periplasm)
   L-Lyxose [extracellular space] <-> L-Lyxose [periplasm]
   Genes: ECDH1ME8569_0229 or ECDH1ME8569_0880 or ECDH1ME8569_1321 or ECDH1ME8569_2151

171. D-Malate transport via diffusion (extracellular to periplasm)
   D-Malate [extracellular space] <-> D-Malate [periplasm]
   Genes: ECDH1ME8569_2151 or ECDH1ME8569_1321 or ECDH1ME8569_0229 or ECDH1ME8569_0880

172. Malate transport via diffusion (extracellular to periplasm)
   L-Malate [extracellular space] <-> L-Malate [periplasm]
   Genes: ECDH1ME8569_0229 or ECDH1ME8569_0880 or ECDH1ME8569_1321 or ECDH1ME8569_2151

173. Mannose 6-phosphate transport via diffusion (extracellular to periplasm)
   D-Mannose 6-phosphate [extracellular space] <-> D-Mannose 6-phosphate [periplasm]
   Genes: ECDH1ME8569_0229 or ECDH1ME8569_0880 or ECDH1ME8569_1321 or ECDH1ME8569_2151

174. 2-O-alpha-mannosyl-D-glycerate transport via diffusion (extracellular to periplasm)
   2(alpha-D-Mannosyl)-D-glycerate [extracellular space] <-> 2(alpha-D-Mannosyl)-D-glycerate [periplasm]
   Genes: ECDH1ME8569_0229 or ECDH1ME8569_0880 or ECDH1ME8569_1321 or ECDH1ME8569_2151

175. D-mannose transport via diffusion (extracellular to periplasm)
   D-Mannose [extracellular space] <-> D-Mannose [periplasm]
   Genes: ECDH1ME8569_0229 or ECDH1ME8569_0880 or ECDH1ME8569_1321 or ECDH1ME8569_2151

176. melibiose transport via diffusion (extracellular to periplasm)
   Melibiose [extracellular space] <-> Melibiose [periplasm]
   Genes: ECDH1ME8569_0229 or ECDH1ME8569_0880 or ECDH1ME8569_1321 or ECDH1ME8569_2151

177. Methanol transport via diffusion (extracellular to periplasm)
   Methanol [extracellular space] <-> Methanol [periplasm]
   Genes: ECDH1ME8569_1321 or ECDH1ME8569_0880 or ECDH1ME8569_2151 or ECDH1ME8569_0229

178. D-methionine transport via diffusion (extracellular to periplasm)
   D-Methionine [extracellular space] <-> D-Methionine [periplasm]
   Genes: ECDH1ME8569_0229 or ECDH1ME8569_0880 or ECDH1ME8569_1321 or ECDH1ME8569_2151

179. L-methionine S-oxide diffusion (extracellular)
   L-Methionine Sulfoxide [extracellular space] <-> L-Methionine Sulfoxide [periplasm]
   Genes: ECDH1ME8569_0229 or ECDH1ME8569_0880 or ECDH1ME8569_1321 or ECDH1ME8569_2151

180. L-methionine R-oxide diffusion (extracellular)
   L-methionine-R-sulfoxide [extracellular space] <-> L-methionine-R-sulfoxide [periplasm]
   Genes: ECDH1ME8569_0229 or ECDH1ME8569_0880 or ECDH1ME8569_1321 or ECDH1ME8569_2151

181. L-methionine transport via diffusion (extracellular to periplasm)
   L-Methionine [extracellular space] <-> L-Methionine [periplasm]
   Genes: ECDH1ME8569_0229 or ECDH1ME8569_0880 or ECDH1ME8569_1321 or ECDH1ME8569_2151

182. magnesium (Mg+2) transport via diffusion (extracellular to periplasm)
   magnesium [extracellular space] <-> magnesium [periplasm]
   Genes: ECDH1ME8569_0229 or ECDH1ME8569_0880 or ECDH1ME8569_1321 or ECDH1ME8569_2151

183. Minocycline transport via diffusion (extracellular to periplasm)
   minocycline [extracellular space] <-> minocycline [periplasm]
   Genes: ECDH1ME8569_1321 or ECDH1ME8569_2151 or ECDH1ME8569_0880 or ECDH1ME8569_0229

184. S-methyl-L-methionine transport via diffusion (extracellular to periplasm)
   S-Methyl-L-methionine [extracellular space] <-> S-Methyl-L-methionine [periplasm]
   Genes: ECDH1ME8569_0229 or ECDH1ME8569_0880 or ECDH1ME8569_1321 or ECDH1ME8569_2151

185. mannitol transport via diffusion (extracellular to periplasm)
   D-Mannitol [extracellular space] <-> D-Mannitol [periplasm]
   Genes: ECDH1ME8569_0229 or ECDH1ME8569_0880 or ECDH1ME8569_1321 or ECDH1ME8569_2151

186. Manganese (Mn+2) transport via diffusion (extracellular to periplasm)
   Mn2+ [extracellular space] <-> Mn2+ [periplasm]
   Genes: ECDH1ME8569_0229 or ECDH1ME8569_0880 or ECDH1ME8569_1321 or ECDH1ME8569_2151

187. molybdate transport via diffusion (extracellular to periplasm)
   Molybdate [extracellular space] <-> Molybdate [periplasm]
   Genes: ECDH1ME8569_0229 or ECDH1ME8569_0880 or ECDH1ME8569_1321 or ECDH1ME8569_2151

188. methanesulfonate transport via diffusion (extracellular to periplasm)
   methanesulfonate [extracellular space] <-> methanesulfonate [periplasm]
   Genes: ECDH1ME8569_0229 or ECDH1ME8569_0880 or ECDH1ME8569_1321 or ECDH1ME8569_2151

189. nitrious oxide transport via diffusion (extracellular to periplasm)
   Nitrous oxide [extracellular space] <-> Nitrous oxide [periplasm]
   Genes: ECDH1ME8569_0229 or ECDH1ME8569_0880 or ECDH1ME8569_1321 or ECDH1ME8569_2151

190. Nicotinic acid transport via diffusion (extracellular to periplasm)
   Nicotinate [extracellular space] <-> Nicotinate [periplasm]
   Genes: ECDH1ME8569_0229 or ECDH1ME8569_0880 or ECDH1ME8569_1321 or ECDH1ME8569_2151

191. sodium transport via diffusion (extracellular to periplasm)
   Sodium [extracellular space] <-> Sodium [periplasm]
   Genes: ECDH1ME8569_0229 or ECDH1ME8569_0880 or ECDH1ME8569_1321 or ECDH1ME8569_2151

192. ammonia transport via diffusion (extracellular to periplasm)
   Ammonium [extracellular space] <-> Ammonium [periplasm]
   Genes: ECDH1ME8569_0229 or ECDH1ME8569_0880 or ECDH1ME8569_1321 or ECDH1ME8569_2151

193. nickel transport via diffusion (extracellular to periplasm)
   nickel [extracellular space] <-> nickel [periplasm]
   Genes: ECDH1ME8569_0229 or ECDH1ME8569_0880 or ECDH1ME8569_1321 or ECDH1ME8569_2151

194. NMN transport via diffusion (extracellular to periplasm)
   NMN [extracellular space] <-> NMN [periplasm]
   Genes: ECDH1ME8569_0229 or ECDH1ME8569_0880 or ECDH1ME8569_1321 or ECDH1ME8569_2151

195. nitrite transport via diffusion (extracellular to periplasm)
   Nitrite [extracellular space] <-> Nitrite [periplasm]
   Genes: ECDH1ME8569_0229 or ECDH1ME8569_0880 or ECDH1ME8569_1321 or ECDH1ME8569_2151

196. nitrate transport via diffusion (extracellular to periplasm)
   Nitrate [extracellular space] <-> Nitrate [periplasm]
   Genes: ECDH1ME8569_1321 or ECDH1ME8569_0229 or ECDH1ME8569_0880 or ECDH1ME8569_2151

197. nitric oxide transport via diffusion (extracellular to periplasm)
   Nitric oxide [extracellular space] <-> Nitric oxide [periplasm]
   Genes: ECDH1ME8569_0229 or ECDH1ME8569_0880 or ECDH1ME8569_1321 or ECDH1ME8569_2151

198. superoxide anion transport via diffusion (extracellular to periplasm)
   Superoxide anion [extracellular space] <-> Superoxide anion [periplasm]
   Genes: ECDH1ME8569_1321 or ECDH1ME8569_2151 or ECDH1ME8569_0229 or ECDH1ME8569_0880

199. oxygen transport via diffusion (extracellular to periplasm)
   O2 [extracellular space] <-> O2 [periplasm]
   Genes: ECDH1ME8569_0229 or ECDH1ME8569_0880 or ECDH1ME8569_1321 or ECDH1ME8569_2151

200. Octanoate transport via diffusion (extracellular to periplasm)
   octanoate (n-C8:0) [extracellular space] <-> octanoate (n-C8:0) [periplasm]
   Genes: ECDH1ME8569_0229 or ECDH1ME8569_0880 or ECDH1ME8569_1321 or ECDH1ME8569_2151

201. ornithine transport via diffusion (extracellular to periplasm)
   Ornithine [extracellular space] <-> Ornithine [periplasm]
   Genes: ECDH1ME8569_0229 or ECDH1ME8569_0880 or ECDH1ME8569_1321 or ECDH1ME8569_2151

202. Orotate transport via diffusion (extracellular to periplasm)
   Orotate [extracellular space] <-> Orotate [periplasm]
   Genes: ECDH1ME8569_2151 or ECDH1ME8569_1321 or ECDH1ME8569_0880 or ECDH1ME8569_0229

203. phenethylacetaldehyde transport via diffusion (extracellular to periplasm)
   Phenylacetaldehyde [extracellular space] <-> Phenylacetaldehyde [periplasm]
   Genes: ECDH1ME8569_0229 or ECDH1ME8569_0880 or ECDH1ME8569_1321 or ECDH1ME8569_2151

204. phenethylamine transport via diffusion (extracellular to periplasm)
   Phenethylamine [extracellular space] <-> Phenethylamine [periplasm]
   Genes: ECDH1ME8569_0229 or ECDH1ME8569_0880 or ECDH1ME8569_1321 or ECDH1ME8569_2151

205. L-phenylalanine transport via diffusion (extracellular to periplasm)
   L-Phenylalanine [extracellular space] <-> L-Phenylalanine [periplasm]
   Genes: ECDH1ME8569_0229 or ECDH1ME8569_0880 or ECDH1ME8569_1321 or ECDH1ME8569_2151

206. phosphate transport via diffusion (extracellular to periplasm)
   Phosphate [extracellular space] <-> Phosphate [periplasm]
   Genes: ECDH1ME8569_0229 or ECDH1ME8569_0880 or ECDH1ME8569_1321 or ECDH1ME8569_2151

207. Pantothenate transport via diffusion (extracellular to periplasm)
   (R)-Pantothenate [extracellular space] <-> (R)-Pantothenate [periplasm]
   Genes: ECDH1ME8569_0229 or ECDH1ME8569_0880 or ECDH1ME8569_1321 or ECDH1ME8569_2151

208. propanal transport via diffusion (extracellular to periplasm)
   Propanal [extracellular space] <-> Propanal [periplasm]
   Genes: ECDH1ME8569_0229 or ECDH1ME8569_0880 or ECDH1ME8569_1321 or ECDH1ME8569_2151

209. propionate transport via diffusion
   Propionate (n-C3:0) [extracellular space] <-> Propionate (n-C3:0) [periplasm]
   Genes: ECDH1ME8569_1321 or ECDH1ME8569_0880 or ECDH1ME8569_2151 or ECDH1ME8569_0229

210. 3-phenylpropionate transport via diffusion (extracellular to periplasm)
   Phenylpropanoate [extracellular space] <-> Phenylpropanoate [periplasm]
   Genes: ECDH1ME8569_0229 or ECDH1ME8569_0880 or ECDH1ME8569_1321 or ECDH1ME8569_2151

211. Phosphonate transport via diffusion (extracellular to periplasm)
   Phosphonate [extracellular space] <-> Phosphonate [periplasm]
   Genes: ECDH1ME8569_0229 or ECDH1ME8569_0880 or ECDH1ME8569_1321 or ECDH1ME8569_2151

212. L-Prolinylglycine transport via diffusion (extracellular to periplasm)
   L-Prolinylglycine [extracellular space] <-> L-Prolinylglycine [periplasm]
   Genes: ECDH1ME8569_0229 or ECDH1ME8569_0880 or ECDH1ME8569_1321 or ECDH1ME8569_2151

213. L-proline transport via diffusion (extracellular to periplasm)
   L-Proline [extracellular space] <-> L-Proline [periplasm]
   Genes: ECDH1ME8569_1321 or ECDH1ME8569_2151 or ECDH1ME8569_0229 or ECDH1ME8569_0880

214. psicoselysine transporter via diffusion (extracellular)
   psicoselysine [extracellular space] <-> psicoselysine [periplasm]
   Genes: ECDH1ME8569_2151 or ECDH1ME8569_1321 or ECDH1ME8569_0229 or ECDH1ME8569_0880

215. phospho-L-serine transport via diffusion (extracellular to periplasm)
   O-Phospho-L-serine [extracellular space] <-> O-Phospho-L-serine [periplasm]
   Genes: ECDH1ME8569_0229 or ECDH1ME8569_0880 or ECDH1ME8569_1321 or ECDH1ME8569_2151

216. putrescine transport via diffusion (extracellular to periplasm)
   Putrescine [extracellular space] <-> Putrescine [periplasm]
   Genes: ECDH1ME8569_0229 or ECDH1ME8569_0880 or ECDH1ME8569_1321 or ECDH1ME8569_2151

217. pyridoxamine transport via diffusion (extracellular)
   Pyridoxamine [extracellular space] <-> Pyridoxamine [periplasm]
   Genes: ECDH1ME8569_2151 or ECDH1ME8569_0880 or ECDH1ME8569_1321 or ECDH1ME8569_0229

218. pyridoxine transport via diffusion (extracellular)
   Pyridoxine [extracellular space] <-> Pyridoxine [periplasm]
   Genes: ECDH1ME8569_2151 or ECDH1ME8569_0880 or ECDH1ME8569_1321 or ECDH1ME8569_0229

219. pyridoxal transport via diffusion (extracellular)
   Pyridoxal [extracellular space] <-> Pyridoxal [periplasm]
   Genes: ECDH1ME8569_2151 or ECDH1ME8569_0880 or ECDH1ME8569_1321 or ECDH1ME8569_0229

220. pyruvate transport via diffusion (extracellular to periplasm)
   Pyruvate [extracellular space] <-> Pyruvate [periplasm]
   Genes: ECDH1ME8569_0229 or ECDH1ME8569_0880 or ECDH1ME8569_1321 or ECDH1ME8569_2151

221. Quinate transport via diffusion (extracellular to periplasm)
   Quinate [extracellular space] <-> Quinate [periplasm]
   Genes: ECDH1ME8569_2151 or ECDH1ME8569_1321 or ECDH1ME8569_0229 or ECDH1ME8569_0880

222. Ribose 5-phosphate transport via diffusion (extracellular to periplasm)
   alpha-D-Ribose 5-phosphate [extracellular space] <-> alpha-D-Ribose 5-phosphate [periplasm]
   Genes: ECDH1ME8569_0229 or ECDH1ME8569_0880 or ECDH1ME8569_1321 or ECDH1ME8569_2151

223. ribose transport via diffusion (extracellular to periplasm)
   D-Ribose [extracellular space] <-> D-Ribose [periplasm]
   Genes: ECDH1ME8569_0229 or ECDH1ME8569_0880 or ECDH1ME8569_1321 or ECDH1ME8569_2151

224. L-rhamnose transport via diffusion (extracellular to periplasm)
   L-Rhamnose [extracellular space] <-> L-Rhamnose [periplasm]
   Genes: ECDH1ME8569_2151 or ECDH1ME8569_0229 or ECDH1ME8569_0880 or ECDH1ME8569_1321

225. D-sorbitol transport via diffusion (extracellular to periplasm)
   D-Sorbitol [extracellular space] <-> D-Sorbitol [periplasm]
   Genes: ECDH1ME8569_0229 or ECDH1ME8569_0880 or ECDH1ME8569_1321 or ECDH1ME8569_2151

226. selenate transport via diffusion (extracellular to periplasm)
   Selenate [extracellular space] <-> Selenate [periplasm]
   Genes: ECDH1ME8569_1321 or ECDH1ME8569_0880 or ECDH1ME8569_2151 or ECDH1ME8569_0229

227. L-serine transport via diffusion (extracellular to periplasm)
   L-Serine [extracellular space] <-> L-Serine [periplasm]
   Genes: ECDH1ME8569_0229 or ECDH1ME8569_0880 or ECDH1ME8569_1321 or ECDH1ME8569_2151

228. shikimate transport via diffusion (extracellular to periplasm)
   Shikimate [extracellular space] <-> Shikimate [periplasm]
   Genes: ECDH1ME8569_0229 or ECDH1ME8569_0880 or ECDH1ME8569_1321 or ECDH1ME8569_2151

229. selenite transport via diffusion (extracellular to periplasm)
   selenite [extracellular space] <-> selenite [periplasm]
   Genes: ECDH1ME8569_1321 or ECDH1ME8569_0880 or ECDH1ME8569_2151 or ECDH1ME8569_0229

230. SO2 transport via diffusion (extracellular to periplasm)
   sulfur dioxide [extracellular space] <-> sulfur dioxide [periplasm]
   Genes: ECDH1ME8569_0229 or ECDH1ME8569_0880 or ECDH1ME8569_1321 or ECDH1ME8569_2151

231. sulfite transport via diffusion (extracellular to periplasm)
   Sulfite [extracellular space] <-> Sulfite [periplasm]
   Genes: ECDH1ME8569_0229 or ECDH1ME8569_0880 or ECDH1ME8569_1321 or ECDH1ME8569_2151

232. sulfate transport via diffusion (extracellular to periplasm)
   Sulfate [extracellular space] <-> Sulfate [periplasm]
   Genes: ECDH1ME8569_0229 or ECDH1ME8569_0880 or ECDH1ME8569_1321 or ECDH1ME8569_2151

233. spermidine transport via diffusion (extracellular to periplasm)
   Spermidine [extracellular space] <-> Spermidine [periplasm]
   Genes: ECDH1ME8569_0229 or ECDH1ME8569_0880 or ECDH1ME8569_1321 or ECDH1ME8569_2151

234. succinate transport via diffusion (extracellular to periplasm)
   Succinate [extracellular space] <-> Succinate [periplasm]
   Genes: ECDH1ME8569_0229 or ECDH1ME8569_0880 or ECDH1ME8569_1321 or ECDH1ME8569_2151

235. sucrose transport transport via diffusion (extracellular to periplasm)
   Sucrose [extracellular space] <-> Sucrose [periplasm]
   Genes: ECDH1ME8569_0229 or ECDH1ME8569_0880 or ECDH1ME8569_1321 or ECDH1ME8569_2151

236. sulfoaceate transport via diffusion (extracellular to periplasm)
   sulfoacetate [extracellular space] <-> sulfoacetate [periplasm]
   Genes: ECDH1ME8569_1321 or ECDH1ME8569_2151 or ECDH1ME8569_0229 or ECDH1ME8569_0880

237. D-tartrate transport via diffusion (extracellular to periplasm)
   D-tartrate [extracellular space] <-> D-tartrate [periplasm]
   Genes: ECDH1ME8569_1321 or ECDH1ME8569_2151 or ECDH1ME8569_0229 or ECDH1ME8569_0880

238. Tartrate transport via diffusion (extracellular to periplasm)
   L-tartrate [extracellular space] <-> L-tartrate [periplasm]
   Genes: ECDH1ME8569_0229 or ECDH1ME8569_0880 or ECDH1ME8569_1321 or ECDH1ME8569_2151

239. taurine transport via diffusion (extracellular to periplasm)
   Taurine [extracellular space] <-> Taurine [periplasm]
   Genes: ECDH1ME8569_0229 or ECDH1ME8569_0880 or ECDH1ME8569_1321 or ECDH1ME8569_2151

240. Thiocyanate transport via diffusion (extracellular to periplasm)
   Thiocyanate [extracellular space] <-> Thiocyanate [periplasm]
   Genes: ECDH1ME8569_0229 or ECDH1ME8569_0880 or ECDH1ME8569_1321 or ECDH1ME8569_2151

241. thymidine transport via diffusion (extracellular to periplasm)
   Thymidine [extracellular space] <-> Thymidine [periplasm]
   Genes: ECDH1ME8569_0229 or ECDH1ME8569_0880 or ECDH1ME8569_1321 or ECDH1ME8569_2151

242. Thiamine transport via diffusion (extracellular to periplasm)
   Thiamin [extracellular space] <-> Thiamin [periplasm]
   Genes: ECDH1ME8569_0229 or ECDH1ME8569_0880 or ECDH1ME8569_1321 or ECDH1ME8569_2151

243. phospho-L-threonine transport via diffusion (extracellular to periplasm)
   L-Threonine O-3-phosphate [extracellular space] <-> L-Threonine O-3-phosphate [periplasm]
   Genes: ECDH1ME8569_0229 or ECDH1ME8569_0880 or ECDH1ME8569_1321 or ECDH1ME8569_2151

244. L-threonine transport via diffusion (extracellular to periplasm)
   L-Threonine [extracellular space] <-> L-Threonine [periplasm]
   Genes: ECDH1ME8569_0229 or ECDH1ME8569_0880 or ECDH1ME8569_1321 or ECDH1ME8569_2151

245. thymine transport via diffusion (extracellular to periplasm)
   Thymine [extracellular space] <-> Thymine [periplasm]
   Genes: ECDH1ME8569_0880 or ECDH1ME8569_1321 or ECDH1ME8569_2151 or ECDH1ME8569_0229

246. Trimethylamine N-oxide transport via diffusion (extracellular to periplasm)
   Trimethylamine N-oxide [extracellular space] <-> Trimethylamine N-oxide [periplasm]
   Genes: ECDH1ME8569_0229 or ECDH1ME8569_0880 or ECDH1ME8569_1321 or ECDH1ME8569_2151

247. Trimethylamine transport via diffusion (extracellular to periplasm)
   trimethylamine [extracellular space] <-> trimethylamine [periplasm]
   Genes: ECDH1ME8569_0229 or ECDH1ME8569_0880 or ECDH1ME8569_1321 or ECDH1ME8569_2151

248. trehalose transport via diffusion (extracellular to periplasm)
   Trehalose [extracellular space] <-> Trehalose [periplasm]
   Genes: ECDH1ME8569_0229 or ECDH1ME8569_0880 or ECDH1ME8569_1321 or ECDH1ME8569_2151

249. L-tryptophan transport via diffusion (extracellular to periplasm)
   L-Tryptophan [extracellular space] <-> L-Tryptophan [periplasm]
   Genes: ECDH1ME8569_0229 or ECDH1ME8569_0880 or ECDH1ME8569_1321 or ECDH1ME8569_2151

250. thiosulfate transport via diffusion (extracellular to periplasm)
   Thiosulfate [extracellular space] <-> Thiosulfate [periplasm]
   Genes: ECDH1ME8569_0229 or ECDH1ME8569_0880 or ECDH1ME8569_1321 or ECDH1ME8569_2151

251. Tetracycline transport via diffusion (extracellular to periplasm)
   tetracycline [extracellular space] <-> tetracycline [periplasm]
   Genes: ECDH1ME8569_1321 or ECDH1ME8569_2151 or ECDH1ME8569_0880 or ECDH1ME8569_0229

252. tungstate transport via diffusion (extracellular to periplasm)
   tungstate [extracellular space] <-> tungstate [periplasm]
   Genes: ECDH1ME8569_2151 or ECDH1ME8569_1321 or ECDH1ME8569_0229 or ECDH1ME8569_0880

253. tyramine transport via diffusion (extracellular to periplasm)
   Tyramine [extracellular space] <-> Tyramine [periplasm]
   Genes: ECDH1ME8569_0229 or ECDH1ME8569_0880 or ECDH1ME8569_1321 or ECDH1ME8569_2151

254. phopho-L-tyrosine transport via diffusion (extracellular to periplasm)
   Phosphotyrosine [extracellular space] <-> Phosphotyrosine [periplasm]
   Genes: ECDH1ME8569_2151 or ECDH1ME8569_0229 or ECDH1ME8569_0880 or ECDH1ME8569_1321

255. L-tyrosine transport via diffusion (extracellular to periplasm)
   L-Tyrosine [extracellular space] <-> L-Tyrosine [periplasm]
   Genes: ECDH1ME8569_0229 or ECDH1ME8569_0880 or ECDH1ME8569_1321 or ECDH1ME8569_2151

256. UDP-N-acetyl-D-glucosamine transport via diffusion (extracellular to periplasm)
   UDP-N-acetyl-D-glucosamine [extracellular space] <-> UDP-N-acetyl-D-glucosamine [periplasm]
   Genes: ECDH1ME8569_0229 or ECDH1ME8569_0880 or ECDH1ME8569_1321 or ECDH1ME8569_2151

257. UDP-N-acetyl-D-galactosamine transport via diffusion (extracellular to periplasm)
   UDP-N-acetyl-D-galactosamine [extracellular space] <-> UDP-N-acetyl-D-galactosamine [periplasm]
   Genes: ECDH1ME8569_0229 or ECDH1ME8569_0880 or ECDH1ME8569_1321 or ECDH1ME8569_2151

258. UDPgalactose transport via diffusion (extracellular to periplasm)
   UDPgalactose [extracellular space] <-> UDPgalactose [periplasm]
   Genes: ECDH1ME8569_0229 or ECDH1ME8569_0880 or ECDH1ME8569_1321 or ECDH1ME8569_2151

259. UDP-D-glucuronate transport via diffusion (extracellular to periplasm)
   UDP-D-glucuronate [extracellular space] <-> UDP-D-glucuronate [periplasm]
   Genes: ECDH1ME8569_0229 or ECDH1ME8569_0880 or ECDH1ME8569_1321 or ECDH1ME8569_2151

260. UDPglucose transport via diffusion (extracellular to periplasm)
   UDPglucose [extracellular space] <-> UDPglucose [periplasm]
   Genes: ECDH1ME8569_0229 or ECDH1ME8569_0880 or ECDH1ME8569_1321 or ECDH1ME8569_2151

261. UMP transport via diffusion (extracellular to periplasm)
   UMP [extracellular space] <-> UMP [periplasm]
   Genes: ECDH1ME8569_0880 or ECDH1ME8569_1321 or ECDH1ME8569_2151 or ECDH1ME8569_0229

262. uracil transport via diffusion (extracellular to periplasm)
   Uracil [extracellular space] <-> Uracil [periplasm]
   Genes: ECDH1ME8569_0229 or ECDH1ME8569_0880 or ECDH1ME8569_1321 or ECDH1ME8569_2151

263. Urea transport via diffusion (extracellular to periplasm)
   Urea [extracellular space] <-> Urea [periplasm]
   Genes: ECDH1ME8569_0229 or ECDH1ME8569_0880 or ECDH1ME8569_1321 or ECDH1ME8569_2151

264. L-valine transport via diffusion (extracellular to periplasm)
   L-Valine [extracellular space] <-> L-Valine [periplasm]
   Genes: ECDH1ME8569_0229 or ECDH1ME8569_0880 or ECDH1ME8569_1321 or ECDH1ME8569_2151

265. xanthine transport via diffusion (extracellular to periplasm)
   Xanthine [extracellular space] <-> Xanthine [periplasm]
   Genes: ECDH1ME8569_0229 or ECDH1ME8569_0880 or ECDH1ME8569_1321 or ECDH1ME8569_2151

266. XMP transport via diffusion (extracellular to periplasm)
   Xanthosine 5'-phosphate [extracellular space] <-> Xanthosine 5'-phosphate [periplasm]
   Genes: ECDH1ME8569_0229 or ECDH1ME8569_0880 or ECDH1ME8569_1321 or ECDH1ME8569_2151

267. xanthosine transport via diffusion (extracellular to periplasm)
   Xanthosine [extracellular space] <-> Xanthosine [periplasm]
   Genes: ECDH1ME8569_0229 or ECDH1ME8569_0880 or ECDH1ME8569_1321 or ECDH1ME8569_2151

268. L-xylulose transport via diffusion (extracellular to periplasm)
   L-Xylulose [extracellular space] <-> L-Xylulose [periplasm]
   Genes: ECDH1ME8569_0229 or ECDH1ME8569_0880 or ECDH1ME8569_1321 or ECDH1ME8569_2151

269. D-xylose transport via diffusion (extracellular to periplasm)
   D-Xylose [extracellular space] <-> D-Xylose [periplasm]
   Genes: ECDH1ME8569_0229 or ECDH1ME8569_0880 or ECDH1ME8569_1321 or ECDH1ME8569_2151

270. zinc (Zn+2) transport via diffusion (extracellular to periplasm)
   Zinc [extracellular space] <-> Zinc [periplasm]
   Genes: ECDH1ME8569_0229 or ECDH1ME8569_0880 or ECDH1ME8569_1321 or ECDH1ME8569_2151

271. D-arabinose transport via diffusion (extracellular to periplasm)
   D-Arabinose [extracellular space] <-> D-Arabinose [periplasm]
   Genes: EcDH1_3366 or EcDH1_2714 or EcDH1_2269 or EcDH1_1443